Path2Models BMID000000142806: Glyoxylate and dicarboxylate metabolism
Organism: Sinorhizobium meliloti 2011
33 reactions and 67 genes.
The model assigns no subsystems; reactions are grouped by the KEGG pathway of their KEGG reaction, so a group may be only a fragment of its pathway. Arrows are two-way because the pipeline did not curate directions.

reaction | equation | compartment | EC | gene rule | PMID
isocitrate hydro-lyase (cis-aconitate-forming) | H2O + cis-aconitate(3-) ⇌ isocitrate(3-) | intracellular | 4.2.1.3 | SM2011_c03846 | -
isocitrate glyoxylate-lyase (succinate-forming) | isocitrate(3-) ⇌ succinate(2-) + glyoxylate | intracellular | 4.1.3.1 | SM2011_c00768 | -
L-Serine:glyoxylate aminotransferase | L-serine + glyoxylate ⇌ glycine + 3-hydroxypyruvate | intracellular | 2.6.1.45 | SM2011_a1495 or SM2011_a2139 or SM2011_a2135 or SM2011_c01770 | -
5,10-Methylenetetrahydrofolate:glycine hydroxymethyltransferase | (6R)-5,10-methylenetetrahydrofolate + H2O + glycine ⇌ L-serine + (6S)-5,6,7,8-tetrahydrofolate | intracellular | 2.1.2.1 | SM2011_a2135 or SM2011_c01770 or SM2011_a2145 or SM2011_c02047 or SM2011_c04148 or SM2011_c04153 | -
10-Formyltetrahydrofolate amidohydrolase | H2O + 10-formyltetrahydrofolate(2-) ⇌ H(+) + formate + (6S)-5,6,7,8-tetrahydrofolate | intracellular | 3.5.1.10 | SM2011_a2141 or SM2011_c03205 or SM2011_c04154 | -
Formate:NAD+ oxidoreductase | formate + NAD(+) ⇌ NADH(2-) + CO(2) | intracellular | 1.2.1.2 | SM2011_a0002 or SM2011_a0005 or SM2011_a0007 or SM2011_a6001 or SM2011_c02524 or SM2011_c02525 or SM2011_c03086 or SM2011_c04444 | -
glyoxylate carboxy-lyase (dimerizing; tartronate-semialdehyde-forming) | H(+) + 2 glyoxylate ⇌ CO(2) + 2-hydroxy-3-oxopropanoate | intracellular | 4.1.1.47 | SM2011_b20681 | -
hydroxypyruvate aldose-ketose-isomerase | 3-hydroxypyruvate ⇌ 2-hydroxy-3-oxopropanoate | intracellular | 5.3.1.22 | SM2011_b20669 or SM2011_b20680 | -
glycine synthase | glycine + (6S)-5,6,7,8-tetrahydrofolate + NAD(+) ⇌ NADH(2-) + CO(2) + NH4(+) + (6R)-5,10-methylenetetrahydrofolate | intracellular | 1.4.4.2, 1.8.1.4, 2.1.2.10 | SM2011_c02048 or SM2011_a2145 or SM2011_c02047 or SM2011_c04148 or SM2011_c04153 | -
(S)-malate:NAD+ oxidoreductase | H(+) + NADH(2-) + oxaloacetate ⇌ NAD(+) + (S)-malate | intracellular | 1.1.1.299, 1.1.1.37, 1.1.1.38 | SM2011_c02479 | -
acetyl-CoA:glyoxylate C-acetyltransferase (thioester-hydrolysing, carboxymethyl-forming) | H2O + acetyl-CoA(4-) + glyoxylate ⇌ H(+) + CoA + (S)-malate | intracellular | 2.3.3.9, 4.1.3.2 | SM2011_c02581 | -
D-Glycerate:NAD+ 2-oxidoreductase | H(+) + NADH(2-) + 3-hydroxypyruvate ⇌ D-glycerate + NAD(+) | intracellular | 1.1.1.26, 1.1.1.29, 1.1.1.79, 1.1.1.81 | SM2011_a1406 or SM2011_a1838 or SM2011_b20678 or SM2011_c02828 or SM2011_c04389 | -
D-Glycerate:NADP+ 2-oxidoreductase | H(+) + 3-hydroxypyruvate + NADPH ⇌ D-glycerate + NADP(+) | intracellular | 1.1.1.79, 1.1.1.81, 1.1.1.92 | SM2011_a1406 or SM2011_a1838 or SM2011_b20678 or SM2011_c02828 or SM2011_c04389 | -
glycolate:NADP+ oxidoreductase | H(+) + NADPH + glyoxylate ⇌ glycolate + NADP(+) | intracellular | 1.1.1.26, 1.1.1.79 | SM2011_a1838 or SM2011_c02828 or SM2011_c00833 or SM2011_c00926 | -
Glycolate:oxygen 2-oxidoreductase | hydrogen peroxide + glyoxylate ⇌ glycolate + dioxygen | intracellular | 1.1.3.-, 1.1.3.15 | SM2011_c00833 or SM2011_c00926 or SM2011_a1838 or SM2011_c02828 | -
2-Phosphoglycolate phosphohydrolase | H2O + 2-phosphonatoglycolate(3-) ⇌ glycolate + phosphate | intracellular | 3.1.3.18 | SM2011_c00151 or SM2011_c00893 or SM2011_c01276 | -
Glycolate:NAD+ oxidoreductase | H(+) + NADH(2-) + glyoxylate ⇌ glycolate + NAD(+) | intracellular | 1.1.1.26, 1.1.1.29, 1.1.1.79 | SM2011_a1838 or SM2011_c00833 or SM2011_c00926 or SM2011_c02828 | -
glycolate:acceptor 2-oxidoreductase | AH2 + glyoxylate ⇌ glycolate + an oxidized electron acceptor | intracellular | 1.1.99.14 | SM2011_a1838 or SM2011_c00833 or SM2011_c00926 or SM2011_c02828 | -
meso-tartrate:NAD+ oxidoreductase | H(+) + NADH(2-) + 2-hydroxy-3-oxosuccinate(2-) ⇌ (2R,3S)-tartrate + NAD(+) | intracellular | 1.1.1.93, 1.3.1.7 | SM2011_a1846 | -
R06180 | H(+) + NADH(2-) + 2-hydroxy-3-oxosuccinate(2-) ⇌ NAD(+) + L-tartrate | intracellular | 1.1.1.93 | SM2011_a1846 | -
D-Ribulose 1,5-bisphosphate oxygenase | 2 H(+) + 3-phospho-D-glycerate + 2-phosphonatoglycolate(3-) ⇌ D-ribulose 1,5-bisphosphate(4-) + dioxygen | intracellular | 4.1.1.-, 4.1.1.39 | SM2011_b20197 or SM2011_b20198 or SM2011_b20393 or SM2011_c00817 | -
hydrogen-peroxide:hydrogen-peroxide oxidoreductase | 2 H2O + dioxygen ⇌ 2 hydrogen peroxide | intracellular | 1.11.1.21, 1.11.1.6 | SM2011_b20007 or SM2011_c00819 | -
(R)-3-Hydroxybutanoyl-CoA:NADP+ oxidoreductase | H(+) + acetoacetyl-CoA(4-) + NADPH ⇌ (R)-3-hydroxybutanoyl-CoA(4-) + NADP(+) | intracellular | 1.1.1.36 | SM2011_c03878 | -
L-Glutamate:ammonia ligase (ADP-forming) | H(+) + L-glutamine zwitterion + ADP + phosphate ⇌ NH4(+) + ATP + L-glutamate | intracellular | 6.3.1.2 | SM2011_b20745 or SM2011_c00762 or SM2011_c00948 or SM2011_c01594 or SM2011_c01973 or SM2011_c02352 or SM2011_c02613 or SM2011_c00486 | -
Glycine:2-oxoglutarate aminotransferase | 2-oxoglutarate + glycine ⇌ glyoxylate + L-glutamate | intracellular | 2.6.1.4, 2.6.1.44 | SM2011_a1495 or SM2011_a2139 | -
4-hydroxy-2-oxoglutarate glyoxylate-lyase (pyruvate-forming) | pyruvate + glyoxylate ⇌ 4-hydroxy-2-oxoglutarate(2-) | intracellular | 4.1.1.3, 4.1.2.14, 4.1.3.16 | SM2011_c02043 or SM2011_c03153 | -
citrate hydro-lyase (cis-aconitate-forming) | H2O + cis-aconitate(3-) ⇌ citrate | intracellular | 4.2.1.3, 4.2.1.4 | SM2011_c03846 | -
acetyl-CoA:oxaloacetate C-acetyltransferase (thioester-hydrolysing) | H2O + acetyl-CoA(4-) + oxaloacetate ⇌ H(+) + CoA + citrate | intracellular | 2.3.3.1, 2.3.3.3, 4.1.3.7 | SM2011_c02087 or SM2011_c03793 | -
Acetyl-CoA:acetyl-CoA C-acetyltransferase | CoA + acetoacetyl-CoA(4-) ⇌ 2 acetyl-CoA(4-) | intracellular | 2.3.1.16, 2.3.1.9 | SM2011_a1450 or SM2011_c00262 or SM2011_c00966 or SM2011_c02228 or SM2011_c03879 | -
(R)-Methylmalonyl-CoA CoA-carbonylmutase | succinyl-CoA(5-) ⇌ (R)-methylmalonyl-CoA(5-) | intracellular | 5.4.99.2 | SM2011_b20757 | -
Methylmalonyl-CoA epimerase | (R)-methylmalonyl-CoA(5-) ⇌ (S)-methylmalonyl-CoA(5-) | intracellular | 5.1.99.1 | SM2011_c01550 or SM2011_c01930 | -
Propanoyl-CoA:carbon-dioxide ligase (ADP-forming) | H(+) + (S)-methylmalonyl-CoA(5-) + ADP + phosphate ⇌ ATP + bicarbonate + propionyl-CoA(4-) | intracellular | 6.4.1.3 | SM2011_b20755 or SM2011_b20756 | -
(2S)-ethylmalonyl-CoA epimerase | (2S)-ethylmalonyl-CoA ⇌ (S)-ethylmalonyl-CoA | intracellular | 5.1.99.1 | SM2011_c01550 or SM2011_c01930 | -

Genes: SM2011_c03846, SM2011_c02087, SM2011_c03793, SM2011_c02479, SM2011_a1450, SM2011_c00262, SM2011_c00966, SM2011_c02228, SM2011_c03879, SM2011_b20745, SM2011_c00762, SM2011_c00948, SM2011_c01594, SM2011_c01973, SM2011_c02352, SM2011_c02613, SM2011_c00486, SM2011_a1495, SM2011_a2139, SM2011_a2135, SM2011_c01770, SM2011_a2145, SM2011_c02047, SM2011_c04148, SM2011_c04153, SM2011_a1406, SM2011_a1838, SM2011_b20678, SM2011_c02828, SM2011_c04389, SM2011_b20757, SM2011_c01550, SM2011_c01930, SM2011_b20755, SM2011_b20756, SM2011_c02581, SM2011_b20669, SM2011_b20680, SM2011_c02043, SM2011_c03153, SM2011_c00768, SM2011_a2141, SM2011_c03205, SM2011_c04154, SM2011_c00833, SM2011_c00926, SM2011_a0002, SM2011_a0005, SM2011_a0007, SM2011_a6001, SM2011_c02524, SM2011_c02525, SM2011_c03086, SM2011_c04444, SM2011_b20681, SM2011_a1846, SM2011_b20197, SM2011_b20198, SM2011_b20393, SM2011_c00817, SM2011_c00151, SM2011_c00893, SM2011_c01276, SM2011_c03878, SM2011_c02048, SM2011_b20007, SM2011_c00819